S35_minglc_871_04-11-2021 (andreas-wagner-uzh/community-assembly-2022): Phenylalanine, tyrosine and tryptophan biosynthesis
Organism: an organism or community that the file does not name
4 reactions.
The model file names no subsystems; reactions are grouped by the subsystem or pathway that their identifiers have in BiGG, VMH, KEGG or MetaCyc, so a group may be only a fragment of its pathway.

1. shikimate:NAD+ 3-oxidoreductase (R06847)
   NAD + skm <-> NADH + H+ + 3dhsk  (cytosol)

2. (1S,2R)-1-C-(indol-3-yl)glycerol 3-phosphate (R02340)
   3ig3p -> Glyceraldehyde3-phosphate + indole  (cytosol)

3. L-arogenate:NAD+ oxidoreductase (R00733)
   NADP + Pretyrosine -> NADPH + CO2 + H+ + L-Tyrosine  (cytosol)

4. Quinate:NAD+ 5-oxidoreductase (R01872)
   NAD + quin <-> NADH + H+ + 3dhq  (cytosol)